Glyoxylate and dicarboxylate metabolism in Lachnospiraceae bacterium 3 1 57FAA CT1
Subsystem of AGORA2 Lachnospiraceae bacterium 3 1 57FAA CT1, a genome-scale metabolic model of Lachnospiraceae bacterium 3 1 57FAA CT1, version 2.01. It holds 7 reactions and 11 genes.
Reactions are grouped by the subsystem they have in other AGORA2 strains.

reaction | equation | compartment | EC | gene rule | PMID
glyoxalate carboligase | 2 glyoxylate + proton -> 2-Hydroxy-3-oxopropanoate + Carbon dioxide | cytoplasm | 4.1.1.47 | HMPREF0994_RS11415 | -
tartronate semialdehyde reductase irreversible | 2-Hydroxy-3-oxopropanoate + proton + Nicotinamide adenine dinucleotide - reduced -> D-glycerate + Nicotinamide adenine dinucleotide | cytoplasm | - | HMPREF0994_RS19280 or HMPREF0994_RS11355 | -
tartronate semialdehyde reductase, NADP | 2-Hydroxy-3-oxopropanoate + proton + Nicotinamide adenine dinucleotide phosphate - reduced <-> D-glycerate + Nicotinamide adenine dinucleotide phosphate | cytoplasm | 1.1.1.60 | HMPREF0994_RS19280 or HMPREF0994_RS11355 | -
Glyoxylate Oxidase | glyoxylate + Water + Nicotinamide adenine dinucleotide -> 2 proton + Nicotinamide adenine dinucleotide - reduced + oxalate(2-) | cytoplasm | - | HMPREF0994_RS17700 or HMPREF0994_RS12135 | -
lacaldehyde reductase (S-propane-1,2-diol forming) | proton + (S)-lactaldehyde + Nicotinamide adenine dinucleotide - reduced <-> (S)-propane-1,2-diol + Nicotinamide adenine dinucleotide | cytoplasm | 1.1.1.77 | HMPREF0994_RS17715 | -
Phosphoglycolate Phosphatase | 2-phosphonatoglycolate(3-) + Water -> glycolate + hydrogenphosphate | cytoplasm | 3.1.3.18 | HMPREF0994_RS11300 or HMPREF0994_RS11295 or HMPREF0994_RS05570 | -
L(+)-tartrate dehydratase | L-tartrate -> Water + Oxaloacetate | cytoplasm | 4.2.1.32 | HMPREF0994_RS33265 or HMPREF0994_RS33260 | -